Transport, extracellular in Mycoplasmoides pneumoniae M129
Subsystem of Mycoplasma_pneumoniae_M129_SEED_model (dengxiao01/model_contorl), a genome-scale metabolic model of Mycoplasmoides pneumoniae M129. It holds 19 reactions and 1 gene.
The model file names no subsystems; reactions are grouped by the subsystem or pathway that their identifiers have in BiGG, VMH, KEGG or MetaCyc, so a group may be only a fragment of its pathway.

- glycerol [extracellular region] ⇌ glycerol [cytoplasm]. mnxr100343c2c3, encoded by peg.43.
- O2 [extracellular region] ⇌ O2 [cytoplasm]. mnxr102090c2c3, spontaneous (no gene).
- urea [extracellular region] ⇌ urea [cytoplasm]. mnxr146728c2c3, spontaneous (no gene).
- guanine [extracellular region] ⇌ guanine [cytoplasm]. mnxr191959c2c3, no gene assigned.
- CO2 [extracellular region] ⇌ CO2 [cytoplasm]. mnxr96810c2c3, spontaneous (no gene).
- PMF [extracellular region] + 2'-deoxyadenosine [extracellular region] ⇌ PMF [cytoplasm] + 2'-deoxyadenosine [cytoplasm]. mnxr97080c2c3, no gene assigned.
- H2O [cytoplasm] → H2O [extracellular region]. mnxr98641c2c3, spontaneous (no gene).
Boundary reactions, extracellular region, both ways: glycerol; L-isoleucine; O2; uracil; urea; L-lysine; guanine; Ca(2+); CO2; 2'-deoxyadenosine; H2O; Fe(2+).